Pathway: Phenylalanine, tyrosine and tryptophan biosynthesis - Aliivibrio fischeri ES114
KEGG pathway vfi00400
Organism: Aliivibrio fischeri ES114 (Prokaryotes > Bacteria > other Gammaproteobacteria > Aliivibrio)
Projected from a reference pathway through KEGG orthologs, so not all of it need apply to this organism.
Class: Metabolism > Amino acid metabolism

Shikimate pathway, phosphoenolpyruvate + erythrose-4P => chorismate (module M00022, complete in this genome)
1. Phosphoenolpyruvate + D-Erythrose 4-phosphate => 2-Dehydro-3-deoxy-D-arabino-heptonate 7-phosphate. Phosphoenolpyruvate + D-Erythrose 4-phosphate + H2O <=> 2-Dehydro-3-deoxy-D-arabino-heptonate 7-phosphate + Orthophosphate (R01826, EC 2.5.1.54). Catalysed by 3-deoxy-7-phosphoheptulonate synthase: aroF (VF_0553), aroH (VF_1241), aroG (VF_A0394).
2. 2-Dehydro-3-deoxy-D-arabino-heptonate 7-phosphate => 3-Dehydroquinate. 2-Dehydro-3-deoxy-D-arabino-heptonate 7-phosphate <=> 3-Dehydroquinate + Orthophosphate (R03083, EC 4.2.3.4). Catalysed by 3-dehydroquinate synthase: aroB (VF_2291).
3. 3-Dehydroquinate <=> 3-Dehydroshikimate. 3-Dehydroquinate <=> 3-Dehydroshikimate + H2O (R03084, EC 4.2.1.10). Catalysed by 3-dehydroquinate dehydratase II: VF_2385.
4. 3-Dehydroshikimate <=> Shikimate. Shikimate + NADP+ <=> 3-Dehydroshikimate + NADPH + H+ (R02413, EC 1.1.1.25). Catalysed by shikimate dehydrogenase: aroE (VF_2535).
5. Shikimate => Shikimate 3-phosphate. ATP + Shikimate <=> ADP + Shikimate 3-phosphate (R02412, EC 2.7.1.71). Catalysed by shikimate kinase: aroK (VF_2292).
6. Shikimate 3-phosphate <=> 5-O-(1-Carboxyvinyl)-3-phosphoshikimate. Phosphoenolpyruvate + Shikimate 3-phosphate <=> Orthophosphate + 5-O-(1-Carboxyvinyl)-3-phosphoshikimate (R03460, EC 2.5.1.19). Catalysed by 3-phosphoshikimate 1-carboxyvinyltransferase: aroA (VF_1761).
7. 5-O-(1-Carboxyvinyl)-3-phosphoshikimate => Chorismate. 5-O-(1-Carboxyvinyl)-3-phosphoshikimate <=> Chorismate + Orthophosphate (R01714, EC 4.2.3.5). Catalysed by chorismate synthase: aroC (VF_1805).

Tryptophan biosynthesis, chorismate => tryptophan (module M00023, complete in this genome)
1. Chorismate => Anthranilate. Chorismate + Ammonia <=> Anthranilate + Pyruvate + H2O (R00985, EC 4.1.3.27). Catalysed by anthranilate synthase component I: trpE (VF_1033), trpE2 (VF_2602); anthranilate synthase component II: trpD (VF_1032). Alternatively: Chorismate + L-Glutamine <=> Anthranilate + Pyruvate + L-Glutamate (R00986, EC 4.1.3.27). Catalysed by anthranilate synthase component I: trpE, trpE2; anthranilate synthase component II: trpD.
2. Anthranilate <=> N-(5-Phospho-D-ribosyl)anthranilate. N-(5-Phospho-D-ribosyl)anthranilate + Diphosphate <=> Anthranilate + 5-Phospho-alpha-D-ribose 1-diphosphate (R01073, EC 2.4.2.18). Catalysed by anthranilate phosphoribosyltransferase: trpG (VF_1031).
3. N-(5-Phospho-D-ribosyl)anthranilate <=> 1-(2-Carboxyphenylamino)-1-deoxy-D-ribulose 5-phosphate (R03509, EC 5.3.1.24). Catalysed by indole-3-glycerol phosphate synthase / phosphoribosylanthranilate isomerase: trpC (VF_1029).
4. 1-(2-Carboxyphenylamino)-1-deoxy-D-ribulose 5-phosphate <=> Indoleglycerol phosphate. 1-(2-Carboxyphenylamino)-1-deoxy-D-ribulose 5-phosphate <=> Indoleglycerol phosphate + CO2 + H2O (R03508, EC 4.1.1.48). Catalysed by indole-3-glycerol phosphate synthase / phosphoribosylanthranilate isomerase: trpC.
5. Indoleglycerol phosphate <=> L-Tryptophan. L-Serine + Indoleglycerol phosphate <=> L-Tryptophan + D-Glyceraldehyde 3-phosphate + H2O (R02722, EC 4.2.1.20). Catalysed by tryptophan synthase alpha chain: trpA (VF_1027); tryptophan synthase beta chain: trpB (VF_1028).

Phenylalanine biosynthesis, chorismate => phenylpyruvate => phenylalanine (module M00024, complete in this genome)
1. Chorismate <=> Prephenate (R01715, EC 5.4.99.5). Catalysed by chorismate mutase / prephenate dehydratase: pheA (VF_0561); chorismate mutase / prephenate dehydrogenase: tyrA (VF_0554).
2. Prephenate => Phenylpyruvate. Prephenate <=> Phenylpyruvate + H2O + CO2 (R01373, EC 4.2.1.51, 4.2.1.91). Catalysed by cyclohexadienyl dehydratase: VF_1270; chorismate mutase / prephenate dehydratase: pheA.
3. Phenylpyruvate <=> L-Phenylalanine. L-Phenylalanine + 2-Oxoglutarate <=> Phenylpyruvate + L-Glutamate (R00694, EC 2.6.1.1, 2.6.1.57, 2.6.1.9). Catalysed by aspartate aminotransferase: VF_A0283; histidinol-phosphate aminotransferase: hisC (VF_1014); aromatic-amino-acid transaminase: aspC (VF_1488).

Tyrosine biosynthesis, chorismate => HPP => tyrosine (module M00025, complete in this genome)
1. Chorismate <=> Prephenate. Reaction R01715 (pheA, tyrA), as in step 1 of module M00024.
2. Prephenate <=> 3-(4-Hydroxyphenyl)pyruvate. Prephenate + NAD+ <=> 3-(4-Hydroxyphenyl)pyruvate + CO2 + NADH + H+ (R01728, EC 1.3.1.12). Catalysed by chorismate mutase / prephenate dehydrogenase: tyrA.
3. 3-(4-Hydroxyphenyl)pyruvate <=> L-Tyrosine. L-Tyrosine + 2-Oxoglutarate <=> 3-(4-Hydroxyphenyl)pyruvate + L-Glutamate (R00734, EC 2.6.1.1, 2.6.1.57, 2.6.1.9). Catalysed by aspartate aminotransferase: VF_A0283; histidinol-phosphate aminotransferase: hisC; aromatic-amino-acid transaminase: aspC.

Further reactions
  Prephenate => L-Arogenate. Oxaloacetate + L-Arogenate <=> L-Aspartate + Prephenate (R01731, EC 2.6.1.57). Catalysed by aromatic-amino-acid transaminase: aspC.
  L-Arogenate => L-Phenylalanine. L-Arogenate <=> L-Phenylalanine + H2O + CO2 (R00691, EC 4.2.1.51, 4.2.1.91). Catalysed by cyclohexadienyl dehydratase: VF_1270; chorismate mutase / prephenate dehydratase: pheA.
  Indoleglycerol phosphate <=> Indole. Indoleglycerol phosphate <=> Indole + D-Glyceraldehyde 3-phosphate (R02340, EC 4.2.1.20). Catalysed by tryptophan synthase alpha chain: trpA; tryptophan synthase beta chain: trpB.
  Indole => L-Tryptophan. L-Serine + Indole <=> L-Tryptophan + H2O (R00674, EC 4.2.1.20). Catalysed by tryptophan synthase alpha chain: trpA; tryptophan synthase beta chain: trpB.

Modules complete in this genome
  Shikimate pathway, phosphoenolpyruvate + erythrose-4P => chorismate (M00022)
  Tryptophan biosynthesis, chorismate => tryptophan (M00023)
  Phenylalanine biosynthesis, chorismate => phenylpyruvate => phenylalanine (M00024)
  Tyrosine biosynthesis, chorismate => HPP => tyrosine (M00025)
